One subsystem of ecMouseGEM (ecModels, model), a genome-scale metabolic model of an organism that the file does not name: 832 reactions and 91 genes (part 3 of 4).

- 0.00021617 prot_Q64429 + pmet_MA-R07036 → 3 H2O + 2 NADP+ + trichloroacetate in the cytosol. (No2), encoded by Cyp1b1.
- 0.00021617 prot_Q64458 + pmet_MA-R07036 → 3 H2O + 2 NADP+ + trichloroacetate in the cytosol. (No3), encoded by Cyp2c29.
- 0.00021617 prot_P56655 + pmet_MA-R07036 → 3 H2O + 2 NADP+ + trichloroacetate in the cytosol. (No4), encoded by Cyp2c38.
- 0.00021617 prot_P56656 + pmet_MA-R07036 → 3 H2O + 2 NADP+ + trichloroacetate in the cytosol. (No5), encoded by Cyp2c39.
- 0.00021617 prot_Q9D816 + pmet_MA-R07036 → 3 H2O + 2 NADP+ + trichloroacetate in the cytosol. (No6), encoded by Cyp2c55.
- 0.00021617 prot_Q64464 + pmet_MA-R07036 → 3 H2O + 2 NADP+ + trichloroacetate in the cytosol. (No7), no gene assigned.
- 0.00021617 prot_O09158 + pmet_MA-R07036 → 3 H2O + 2 NADP+ + trichloroacetate in the cytosol. (No8), encoded by Cyp3a13.
- trichloroethanol + UDP-glucuronate → pmet_MA-R07039 in the cytosol. (arm), encoded by Ugt1a1 or Ugt1a2 or Ugt1a5 or Ugt1a6b or Ugt1a7c or Ugt1a9 or Ugt2a1 or Ugt2a3 or Ugt2b1 or Ugt3a1 or Ugt3a2.
- 0.0034722 prot_Q63886 + pmet_MA-R07039 → H+ + trichloroethanol glucuronide + UDP in the cytosol. (No1), encoded by Ugt1a1.
- 0.0034722 prot_P70691 + pmet_MA-R07039 → H+ + trichloroethanol glucuronide + UDP in the cytosol. (No2), encoded by Ugt1a2.
- 0.0034722 prot_Q6ZQM8 + pmet_MA-R07039 → H+ + trichloroethanol glucuronide + UDP in the cytosol. (No3), no gene assigned.
- 0.0034722 prot_Q62452 + pmet_MA-R07039 → H+ + trichloroethanol glucuronide + UDP in the cytosol. (No4), encoded by Ugt1a7c.
- 0.0034722 prot_Q80X89 + pmet_MA-R07039 → H+ + trichloroethanol glucuronide + UDP in the cytosol. (No5), encoded by Ugt1a9.
- 0.0034722 prot_Q8BWQ1 + pmet_MA-R07039 → H+ + trichloroethanol glucuronide + UDP in the cytosol. (No6), encoded by Ugt2a1.
- 0.0034722 prot_Q3UP75 + pmet_MA-R07039 → H+ + trichloroethanol glucuronide + UDP in the cytosol. (No7), encoded by Ugt2a3.
- 0.0034722 prot_Q8JZZ0 + pmet_MA-R07039 → H+ + trichloroethanol glucuronide + UDP in the cytosol. (No8), no gene assigned.
- 0.013889 prot_Q9QYY9 + pmet_MA-R07038 → H2O + NAD+ + trichloroethanol in the cytosol. (No2), encoded by Adh4.
- 8.0515e-06 prot_P28474 + pmet_MA-R07038 → H2O + NAD+ + trichloroethanol in the cytosol. (No3), encoded by Adh5.
- 1.292e-06 prot_Q64437 + pmet_MA-R07038 → H2O + NAD+ + trichloroethanol in the cytosol. (No4), encoded by Adh7.
- 6.7751e-06 prot_Q8R0N6 + pmet_MA-R07038 → H2O + NAD+ + trichloroethanol in the cytosol. (No5), encoded by Adhfe1.
- 0.00010808 prot_Q64429 + pmet_MA-R07033 → chloral + H2O + NADP+ in the cytosol. (No2), encoded by Cyp1b1.
- 0.00010808 prot_Q64458 + pmet_MA-R07033 → chloral + H2O + NADP+ in the cytosol. (No3), encoded by Cyp2c29.
- 0.00010808 prot_P56655 + pmet_MA-R07033 → chloral + H2O + NADP+ in the cytosol. (No4), encoded by Cyp2c38.
- 0.00010808 prot_P56656 + pmet_MA-R07033 → chloral + H2O + NADP+ in the cytosol. (No5), encoded by Cyp2c39.
- 0.00010808 prot_Q9D816 + pmet_MA-R07033 → chloral + H2O + NADP+ in the cytosol. (No6), encoded by Cyp2c55.
- 0.00010808 prot_Q64464 + pmet_MA-R07033 → chloral + H2O + NADP+ in the cytosol. (No7), no gene assigned.
- 0.00010808 prot_O09158 + pmet_MA-R07033 → chloral + H2O + NADP+ in the cytosol. (No8), encoded by Cyp3a13.
- 7,12-dimethylbenz[a]anthracene + H+ + NADPH + O2 + 0.00010808 prot_Q64429 → 1a,11b-dihydro-4,9-dimethylbenz[a]anthra[3,4-b]oxirene + H2O + NADP+ in the cytosol. (No1), encoded by Cyp1b1.
- 1a,11b-dihydro-4,9-dimethylbenz[a]anthra[3,4-b]oxirene + H2O + 5.2411e-06 prot_Q9D379 → trans-3,4-dihydro-3,4-dihydroxy-7,12-dimethylbenz[a]anthracene in the cytosol. (No1), encoded by Ephx1.
- H+ + NADPH + O2 + trans-3,4-dihydro-3,4-dihydroxy-7,12-dimethylbenz[a]anthracene → pmet_MA-R07056 in the cytosol. (arm), encoded by Cyp1a1 or Cyp1b1 or Cyp2c29 or Cyp2c38 or Cyp2c39 or Cyp2c55 or Cyp2c65 or Cyp2c66 or Cyp3a13 or Cyp3a25 or Cyp3a57 or Cyp3a59.
- 0.00010808 prot_P00184 + pmet_MA-R07056 → (1aalpha,2beta,3alpha,11calpha)-1a,2,3,11c-tetrahydro-6,11-dimethylbenzo[6,7]phenanthro[3,4-b]oxirene-2,3-diol + H2O + NADP+ in the cytosol. (No1), encoded by Cyp1a1.
- 0.00010808 prot_Q64429 + pmet_MA-R07056 → (1aalpha,2beta,3alpha,11calpha)-1a,2,3,11c-tetrahydro-6,11-dimethylbenzo[6,7]phenanthro[3,4-b]oxirene-2,3-diol + H2O + NADP+ in the cytosol. (No2), encoded by Cyp1b1.
- 0.00010808 prot_Q64458 + pmet_MA-R07056 → (1aalpha,2beta,3alpha,11calpha)-1a,2,3,11c-tetrahydro-6,11-dimethylbenzo[6,7]phenanthro[3,4-b]oxirene-2,3-diol + H2O + NADP+ in the cytosol. (No3), encoded by Cyp2c29.
- 0.00010808 prot_P56655 + pmet_MA-R07056 → (1aalpha,2beta,3alpha,11calpha)-1a,2,3,11c-tetrahydro-6,11-dimethylbenzo[6,7]phenanthro[3,4-b]oxirene-2,3-diol + H2O + NADP+ in the cytosol. (No4), encoded by Cyp2c38.
- 0.00010808 prot_P56656 + pmet_MA-R07056 → (1aalpha,2beta,3alpha,11calpha)-1a,2,3,11c-tetrahydro-6,11-dimethylbenzo[6,7]phenanthro[3,4-b]oxirene-2,3-diol + H2O + NADP+ in the cytosol. (No5), encoded by Cyp2c39.
- 0.00010808 prot_Q9D816 + pmet_MA-R07056 → (1aalpha,2beta,3alpha,11calpha)-1a,2,3,11c-tetrahydro-6,11-dimethylbenzo[6,7]phenanthro[3,4-b]oxirene-2,3-diol + H2O + NADP+ in the cytosol. (No6), encoded by Cyp2c55.
- 0.00010808 prot_Q64464 + pmet_MA-R07056 → (1aalpha,2beta,3alpha,11calpha)-1a,2,3,11c-tetrahydro-6,11-dimethylbenzo[6,7]phenanthro[3,4-b]oxirene-2,3-diol + H2O + NADP+ in the cytosol. (No7), no gene assigned.
- 0.00010808 prot_O09158 + pmet_MA-R07056 → (1aalpha,2beta,3alpha,11calpha)-1a,2,3,11c-tetrahydro-6,11-dimethylbenzo[6,7]phenanthro[3,4-b]oxirene-2,3-diol + H2O + NADP+ in the cytosol. (No8), encoded by Cyp3a13.
- 7,12-dimethylbenz[a]anthracene + H+ + NADPH + O2 → pmet_MA-R07053 in the cytosol. (arm), encoded by Cyp1a1 or Cyp1b1 or Cyp2c29 or Cyp2c38 or Cyp2c39 or Cyp2c55 or Cyp2c65 or Cyp2c66 or Cyp3a13 or Cyp3a25 or Cyp3a57 or Cyp3a59.
- 0.00010808 prot_P00184 + pmet_MA-R07053 → 7-hydroxymethyl-12-methylbenz[a]anthracene + H2O + NADP+ in the cytosol. (No1), encoded by Cyp1a1.
- 7-hydroxymethyl-12-methylbenz[a]anthracene + PAPS + 0.00013889 prot_P52843 → 7-hydroxymethyl-12-methylbenz[a]anthracene sulfate + PAP in the cytosol. (No1), encoded by Sult2a1.
- 0.00010808 prot_Q64429 + pmet_MA-R07053 → 7-hydroxymethyl-12-methylbenz[a]anthracene + H2O + NADP+ in the cytosol. (No2), encoded by Cyp1b1.
- 0.00010808 prot_Q64458 + pmet_MA-R07053 → 7-hydroxymethyl-12-methylbenz[a]anthracene + H2O + NADP+ in the cytosol. (No3), encoded by Cyp2c29.
- 0.00010808 prot_P56655 + pmet_MA-R07053 → 7-hydroxymethyl-12-methylbenz[a]anthracene + H2O + NADP+ in the cytosol. (No4), encoded by Cyp2c38.
- 0.00010808 prot_P56656 + pmet_MA-R07053 → 7-hydroxymethyl-12-methylbenz[a]anthracene + H2O + NADP+ in the cytosol. (No5), encoded by Cyp2c39.
- 0.00010808 prot_Q9D816 + pmet_MA-R07053 → 7-hydroxymethyl-12-methylbenz[a]anthracene + H2O + NADP+ in the cytosol. (No6), encoded by Cyp2c55.
- 0.00010808 prot_Q64464 + pmet_MA-R07053 → 7-hydroxymethyl-12-methylbenz[a]anthracene + H2O + NADP+ in the cytosol. (No7), no gene assigned.
- 0.00010808 prot_O09158 + pmet_MA-R07053 → 7-hydroxymethyl-12-methylbenz[a]anthracene + H2O + NADP+ in the cytosol. (No8), encoded by Cyp3a13.
- 7,12-dimethylbenz[a]anthracene + H+ + NADPH + O2 → pmet_MA-R07054 in the cytosol. (arm), encoded by Cyp1a1 or Cyp1b1 or Cyp2c29 or Cyp2c38 or Cyp2c39 or Cyp2c55 or Cyp2c65 or Cyp2c66 or Cyp3a13 or Cyp3a25 or Cyp3a57 or Cyp3a59.
- 0.00010808 prot_P00184 + pmet_MA-R07054 → 7,12-dimethylbenz[a]anthracene 5,6-oxide + H2O + NADP+ in the cytosol. (No1), encoded by Cyp1a1.
- 7,12-dimethylbenz[a]anthracene 5,6-oxide + H2O + 5.2411e-06 prot_Q9D379 → trans-5,6-dihydro-5,6-dihydroxy-7,12-dimethylbenz[a]anthracene in the cytosol. (No1), encoded by Ephx1.
- 0.00010808 prot_Q64429 + pmet_MA-R07054 → 7,12-dimethylbenz[a]anthracene 5,6-oxide + H2O + NADP+ in the cytosol. (No2), encoded by Cyp1b1.
- 0.00010808 prot_Q64458 + pmet_MA-R07054 → 7,12-dimethylbenz[a]anthracene 5,6-oxide + H2O + NADP+ in the cytosol. (No3), encoded by Cyp2c29.
- 0.00010808 prot_P56655 + pmet_MA-R07054 → 7,12-dimethylbenz[a]anthracene 5,6-oxide + H2O + NADP+ in the cytosol. (No4), encoded by Cyp2c38.
- 0.00010808 prot_P56656 + pmet_MA-R07054 → 7,12-dimethylbenz[a]anthracene 5,6-oxide + H2O + NADP+ in the cytosol. (No5), encoded by Cyp2c39.
- 0.00010808 prot_Q9D816 + pmet_MA-R07054 → 7,12-dimethylbenz[a]anthracene 5,6-oxide + H2O + NADP+ in the cytosol. (No6), encoded by Cyp2c55.
- 0.00010808 prot_Q64464 + pmet_MA-R07054 → 7,12-dimethylbenz[a]anthracene 5,6-oxide + H2O + NADP+ in the cytosol. (No7), no gene assigned.
- 0.00010808 prot_O09158 + pmet_MA-R07054 → 7,12-dimethylbenz[a]anthracene 5,6-oxide + H2O + NADP+ in the cytosol. (No8), encoded by Cyp3a13.
- 4-(n-nitrosomethylamino)-1-(3-pyridyl)-1-butanone + H+ + NADPH → pmet_MA-R07059 in the cytosol. (arm), encoded by Akr1c20 or Akr1c6 or Cbr1 or Cbr3 or Dhdh or Hsd11b1.
- 8.1699e-06 prot_P70694 + pmet_MA-R07059 → 4-(methylnitrosamino)-1-(3-pyridyl)-1-butanol + NADP+ in the cytosol. (No1), encoded by Akr1c6.
- 4-(methylnitrosamino)-1-(3-pyridyl)-1-butanol + H+ + NADPH + O2 → 4-(methylnitrosamino)-1-(3-pyridyl-N-oxide)-1-butanol + H2O + NADP+ in the cytosol. MA-R07067, no gene assigned.
- 4-(methylnitrosamino)-1-(3-pyridyl)-1-butanol + H+ + NADPH + O2 + 0.00010808 prot_P15392 → 1-(methylnitrosoamino)-4-(3-pyridinyl)-1,4-butanediol + H2O + NADP+ in the cytosol. (No1), encoded by Cyp2a4.
- 1-(methylnitrosoamino)-4-(3-pyridinyl)-1,4-butanediol → 5-(3-pyridyl)-2-hydroxytetrahydrofuran + N-nitrosomethanamine in the cytosol. MA-R07073, no gene assigned.
- 5-(3-pyridyl)-2-hydroxytetrahydrofuran + NADPH + O2 → gamma-hydroxy-3-pyridinebutanoate + H2O + NADP+ in the cytosol. MA-R07074, no gene assigned.
- 4-(methylnitrosamino)-1-(3-pyridyl)-1-butanol + H+ + NADPH + O2 + 0.00010808 prot_P15392 → alpha-[3-[(hydroxymethyl)nitrosoamino]propyl]-3-pyridinemethanol + H2O + NADP+ in the cytosol. (No1), encoded by Cyp2a4.
- alpha-[3-[(hydroxymethyl)nitrosoamino]propyl]-3-pyridinemethanol → alpha-[3-(nitrosoamino)propyl]-3-pyridinemethanol + formaldehyde in the cytosol. MA-R07077, no gene assigned.
- alpha-[3-(nitrosoamino)propyl]-3-pyridinemethanol → 1-(3-pyridinyl)-1,4-butanediol + nitrogen in the cytosol. MA-R07075, no gene assigned.
- 1-(3-pyridinyl)-1,4-butanediol + NADPH + O2 → gamma-hydroxy-3-pyridinebutanoate + 2 H+ + H2O + NADP+ in the cytosol. MA-R07076, no gene assigned.
- 4-(methylnitrosamino)-1-(3-pyridyl)-1-butanol + UDP-glucuronate → pmet_MA-R07065 in the cytosol. (arm), encoded by Ugt1a1 or Ugt1a2 or Ugt1a5 or Ugt1a6b or Ugt1a7c or Ugt1a9 or Ugt2a1 or Ugt2a3 or Ugt2b1 or Ugt3a1 or Ugt3a2.
- 0.0034722 prot_Q63886 + pmet_MA-R07065 → 4-(methylnitrosamino)-1-(3-pyridyl)-1-butanol glucuronide + UDP in the cytosol. (No1), encoded by Ugt1a1.
- 0.0034722 prot_P70691 + pmet_MA-R07065 → 4-(methylnitrosamino)-1-(3-pyridyl)-1-butanol glucuronide + UDP in the cytosol. (No2), encoded by Ugt1a2.
- 0.0034722 prot_Q6ZQM8 + pmet_MA-R07065 → 4-(methylnitrosamino)-1-(3-pyridyl)-1-butanol glucuronide + UDP in the cytosol. (No3), no gene assigned.
- 0.0034722 prot_Q62452 + pmet_MA-R07065 → 4-(methylnitrosamino)-1-(3-pyridyl)-1-butanol glucuronide + UDP in the cytosol. (No4), encoded by Ugt1a7c.
- 0.0034722 prot_Q80X89 + pmet_MA-R07065 → 4-(methylnitrosamino)-1-(3-pyridyl)-1-butanol glucuronide + UDP in the cytosol. (No5), encoded by Ugt1a9.
- 0.0034722 prot_Q8BWQ1 + pmet_MA-R07065 → 4-(methylnitrosamino)-1-(3-pyridyl)-1-butanol glucuronide + UDP in the cytosol. (No6), encoded by Ugt2a1.
- 0.0034722 prot_Q3UP75 + pmet_MA-R07065 → 4-(methylnitrosamino)-1-(3-pyridyl)-1-butanol glucuronide + UDP in the cytosol. (No7), encoded by Ugt2a3.
- 0.0034722 prot_Q8JZZ0 + pmet_MA-R07065 → 4-(methylnitrosamino)-1-(3-pyridyl)-1-butanol glucuronide + UDP in the cytosol. (No8), no gene assigned.
- 4-(methylnitrosamino)-1-(3-pyridyl)-1-butanol + UDP-glucuronate → pmet_MA-R07066 in the cytosol. (arm), encoded by Ugt1a1 or Ugt1a2 or Ugt1a5 or Ugt1a6b or Ugt1a7c or Ugt1a9 or Ugt2a1 or Ugt2a3 or Ugt2b1 or Ugt3a1 or Ugt3a2.
- 0.0034722 prot_Q63886 + pmet_MA-R07066 → NNAL-N-glucuronide + UDP in the cytosol. (No1), encoded by Ugt1a1.
- 0.0034722 prot_P70691 + pmet_MA-R07066 → NNAL-N-glucuronide + UDP in the cytosol. (No2), encoded by Ugt1a2.
- 0.0034722 prot_Q6ZQM8 + pmet_MA-R07066 → NNAL-N-glucuronide + UDP in the cytosol. (No3), no gene assigned.
- 0.0034722 prot_Q62452 + pmet_MA-R07066 → NNAL-N-glucuronide + UDP in the cytosol. (No4), encoded by Ugt1a7c.
- 0.0034722 prot_Q80X89 + pmet_MA-R07066 → NNAL-N-glucuronide + UDP in the cytosol. (No5), encoded by Ugt1a9.
- 0.0034722 prot_Q8BWQ1 + pmet_MA-R07066 → NNAL-N-glucuronide + UDP in the cytosol. (No6), encoded by Ugt2a1.
- 0.0034722 prot_Q3UP75 + pmet_MA-R07066 → NNAL-N-glucuronide + UDP in the cytosol. (No7), encoded by Ugt2a3.
- 0.0034722 prot_Q8JZZ0 + pmet_MA-R07066 → NNAL-N-glucuronide + UDP in the cytosol. (No8), no gene assigned.
- 1.5518e-06 prot_P48758 + pmet_MA-R07059 → 4-(methylnitrosamino)-1-(3-pyridyl)-1-butanol + NADP+ in the cytosol. (No2), encoded by Cbr1.
- 1.5518e-06 prot_Q8K354 + pmet_MA-R07059 → 4-(methylnitrosamino)-1-(3-pyridyl)-1-butanol + NADP+ in the cytosol. (No3), encoded by Cbr3.
- 9.6451e-08 prot_Q9DBB8 + pmet_MA-R07059 → 4-(methylnitrosamino)-1-(3-pyridyl)-1-butanol + NADP+ in the cytosol. (No4), encoded by Dhdh.
- 0.00069444 prot_P50172 + pmet_MA-R07059 → 4-(methylnitrosamino)-1-(3-pyridyl)-1-butanol + NADP+ in the cytosol. (No5), encoded by Hsd11b1.
- 4-(n-nitrosomethylamino)-1-(3-pyridyl)-1-butanone + H+ + NADPH + O2 → pmet_MA-R07060 in the cytosol. (arm), encoded by Cyp1a1 or Cyp1b1 or Cyp2c29 or Cyp2c38 or Cyp2c39 or Cyp2c55 or Cyp2c65 or Cyp2c66 or Cyp3a13 or Cyp3a25 or Cyp3a57 or Cyp3a59.
- 0.00010808 prot_P00184 + pmet_MA-R07060 → 4-[(hydroxymethyl)nitrosoamino]-1-(3-pyridinyl)-1-butanone + H2O + NADP+ in the cytosol. (No1), encoded by Cyp1a1.
- 4-[(hydroxymethyl)nitrosoamino]-1-(3-pyridinyl)-1-butanone → 4-(nitrosoamino)-1-(3-pyridinyl)-1-butanone + formaldehyde in the cytosol. MA-R07068, no gene assigned.
- 4-(nitrosoamino)-1-(3-pyridinyl)-1-butanone → 4-hydroxy-1-(3-pyridinyl)-1-butanone + nitrogen in the cytosol. MA-R07069, no gene assigned.
- 4-hydroxy-1-(3-pyridinyl)-1-butanone + NADPH + O2 → 3-succinoylpyridine + H+ + H2O + NADP+ in the cytosol. MA-R07070, no gene assigned.
- 0.00010808 prot_Q64429 + pmet_MA-R07060 → 4-[(hydroxymethyl)nitrosoamino]-1-(3-pyridinyl)-1-butanone + H2O + NADP+ in the cytosol. (No2), encoded by Cyp1b1.
- 0.00010808 prot_Q64458 + pmet_MA-R07060 → 4-[(hydroxymethyl)nitrosoamino]-1-(3-pyridinyl)-1-butanone + H2O + NADP+ in the cytosol. (No3), encoded by Cyp2c29.
- 0.00010808 prot_P56655 + pmet_MA-R07060 → 4-[(hydroxymethyl)nitrosoamino]-1-(3-pyridinyl)-1-butanone + H2O + NADP+ in the cytosol. (No4), encoded by Cyp2c38.
- 0.00010808 prot_P56656 + pmet_MA-R07060 → 4-[(hydroxymethyl)nitrosoamino]-1-(3-pyridinyl)-1-butanone + H2O + NADP+ in the cytosol. (No5), encoded by Cyp2c39.
- 0.00010808 prot_Q9D816 + pmet_MA-R07060 → 4-[(hydroxymethyl)nitrosoamino]-1-(3-pyridinyl)-1-butanone + H2O + NADP+ in the cytosol. (No6), encoded by Cyp2c55.
- 0.00010808 prot_Q64464 + pmet_MA-R07060 → 4-[(hydroxymethyl)nitrosoamino]-1-(3-pyridinyl)-1-butanone + H2O + NADP+ in the cytosol. (No7), no gene assigned.
- 0.00010808 prot_O09158 + pmet_MA-R07060 → 4-[(hydroxymethyl)nitrosoamino]-1-(3-pyridinyl)-1-butanone + H2O + NADP+ in the cytosol. (No8), encoded by Cyp3a13.
- 4-(n-nitrosomethylamino)-1-(3-pyridyl)-1-butanone + H+ + NADPH + O2 → pmet_MA-R07061 in the cytosol. (arm), encoded by Cyp2a4 or Cyp2d22 or Cyp2e1.
- 0.00010808 prot_P15392 + pmet_MA-R07061 → 4-hydroxy-4-(methylnitrosoamino)-1-(3-pyridinyl)-1-butanone + H2O + NADP+ in the cytosol. (No1), encoded by Cyp2a4.
- 4-hydroxy-4-(methylnitrosoamino)-1-(3-pyridinyl)-1-butanone → 4-oxo-1-(3-pyridyl)-1-butanone + N-nitrosomethanamine in the cytosol. MA-R07071, no gene assigned.
- 4-oxo-1-(3-pyridyl)-1-butanone + H+ + NADPH + O2 → 3-succinoylpyridine + H2O + NADP+ in the cytosol. MA-R07072, no gene assigned.
- 1.177e-05 prot_Q05421 + pmet_MA-R07061 → 4-hydroxy-4-(methylnitrosoamino)-1-(3-pyridinyl)-1-butanone + H2O + NADP+ in the cytosol. (No2), encoded by Cyp2e1.
- 1-nitronaphthalene + 2 H+ + NADPH + O2 → pmet_MA-R07078 in the cytosol. (arm), encoded by Cyp1a1 or Cyp1b1 or Cyp2c29 or Cyp2c38 or Cyp2c39 or Cyp2c55 or Cyp2c65 or Cyp2c66 or Cyp3a13 or Cyp3a25 or Cyp3a57 or Cyp3a59.
- 0.00010808 prot_P00184 + pmet_MA-R07078 → 1-nitronaphthalene-5,6-oxide + H2O + NADP+ in the cytosol. (No1), encoded by Cyp1a1.
- 1-nitronaphthalene-5,6-oxide + H2O + 5.2411e-06 prot_Q9D379 → 1-nitro-5,6-dihydroxy-dihydronaphthalene in the cytosol. (No1), encoded by Ephx1.
- 0.00010808 prot_Q64429 + pmet_MA-R07078 → 1-nitronaphthalene-5,6-oxide + H2O + NADP+ in the cytosol. (No2), encoded by Cyp1b1.
- 0.00010808 prot_Q64458 + pmet_MA-R07078 → 1-nitronaphthalene-5,6-oxide + H2O + NADP+ in the cytosol. (No3), encoded by Cyp2c29.
- 0.00010808 prot_P56655 + pmet_MA-R07078 → 1-nitronaphthalene-5,6-oxide + H2O + NADP+ in the cytosol. (No4), encoded by Cyp2c38.
- 0.00010808 prot_P56656 + pmet_MA-R07078 → 1-nitronaphthalene-5,6-oxide + H2O + NADP+ in the cytosol. (No5), encoded by Cyp2c39.
- 0.00010808 prot_Q9D816 + pmet_MA-R07078 → 1-nitronaphthalene-5,6-oxide + H2O + NADP+ in the cytosol. (No6), encoded by Cyp2c55.
- 0.00010808 prot_Q64464 + pmet_MA-R07078 → 1-nitronaphthalene-5,6-oxide + H2O + NADP+ in the cytosol. (No7), no gene assigned.
- 0.00010808 prot_O09158 + pmet_MA-R07078 → 1-nitronaphthalene-5,6-oxide + H2O + NADP+ in the cytosol. (No8), encoded by Cyp3a13.
- 1-nitronaphthalene + 2 H+ + NADPH + O2 → pmet_MA-R07082 in the cytosol. (arm), encoded by Cyp1a1 or Cyp1b1 or Cyp2c29 or Cyp2c38 or Cyp2c39 or Cyp2c55 or Cyp2c65 or Cyp2c66 or Cyp3a13 or Cyp3a25 or Cyp3a57 or Cyp3a59.
- 0.00010808 prot_P00184 + pmet_MA-R07082 → 1-nitronaphthalene-7,8-oxide + H2O + NADP+ in the cytosol. (No1), encoded by Cyp1a1.
- 0.00010808 prot_Q64429 + pmet_MA-R07082 → 1-nitronaphthalene-7,8-oxide + H2O + NADP+ in the cytosol. (No2), encoded by Cyp1b1.
- 0.00010808 prot_Q64458 + pmet_MA-R07082 → 1-nitronaphthalene-7,8-oxide + H2O + NADP+ in the cytosol. (No3), encoded by Cyp2c29.
- 0.00010808 prot_P56655 + pmet_MA-R07082 → 1-nitronaphthalene-7,8-oxide + H2O + NADP+ in the cytosol. (No4), encoded by Cyp2c38.
- 0.00010808 prot_P56656 + pmet_MA-R07082 → 1-nitronaphthalene-7,8-oxide + H2O + NADP+ in the cytosol. (No5), encoded by Cyp2c39.
- 0.00010808 prot_Q9D816 + pmet_MA-R07082 → 1-nitronaphthalene-7,8-oxide + H2O + NADP+ in the cytosol. (No6), encoded by Cyp2c55.
- 0.00010808 prot_Q64464 + pmet_MA-R07082 → 1-nitronaphthalene-7,8-oxide + H2O + NADP+ in the cytosol. (No7), no gene assigned.
- 0.00010808 prot_O09158 + pmet_MA-R07082 → 1-nitronaphthalene-7,8-oxide + H2O + NADP+ in the cytosol. (No8), encoded by Cyp3a13.
- 1,1-dichloroethylene + H+ + NADPH + O2 → pmet_MA-R07088 in the cytosol. (arm), encoded by Cyp1a1 or Cyp1b1 or Cyp2c29 or Cyp2c38 or Cyp2c39 or Cyp2c55 or Cyp2c65 or Cyp2c66 or Cyp3a13 or Cyp3a25 or Cyp3a57 or Cyp3a59.
- 0.00010808 prot_P00184 + pmet_MA-R07088 → 2,2-dichloroacetaldehyde + H2O + NADP+ in the cytosol. (No1), encoded by Cyp1a1.
- 2,2-dichloroacetaldehyde + H2O → 2,2-dichloro-1,1-ethanediol in the cytosol. MA-R07090, no gene assigned.
- 0.00010808 prot_Q64429 + pmet_MA-R07088 → 2,2-dichloroacetaldehyde + H2O + NADP+ in the cytosol. (No2), encoded by Cyp1b1.
- 0.00010808 prot_Q64458 + pmet_MA-R07088 → 2,2-dichloroacetaldehyde + H2O + NADP+ in the cytosol. (No3), encoded by Cyp2c29.
- 0.00010808 prot_P56655 + pmet_MA-R07088 → 2,2-dichloroacetaldehyde + H2O + NADP+ in the cytosol. (No4), encoded by Cyp2c38.
- 0.00010808 prot_P56656 + pmet_MA-R07088 → 2,2-dichloroacetaldehyde + H2O + NADP+ in the cytosol. (No5), encoded by Cyp2c39.
- 0.00010808 prot_Q9D816 + pmet_MA-R07088 → 2,2-dichloroacetaldehyde + H2O + NADP+ in the cytosol. (No6), encoded by Cyp2c55.
- 0.00010808 prot_Q64464 + pmet_MA-R07088 → 2,2-dichloroacetaldehyde + H2O + NADP+ in the cytosol. (No7), no gene assigned.
- 0.00010808 prot_O09158 + pmet_MA-R07088 → 2,2-dichloroacetaldehyde + H2O + NADP+ in the cytosol. (No8), encoded by Cyp3a13.
- 1,1-dichloroethylene + H+ + NADPH + O2 → pmet_MA-R07091 in the cytosol. (arm), encoded by Cyp1a1 or Cyp1b1 or Cyp2c29 or Cyp2c38 or Cyp2c39 or Cyp2c55 or Cyp2c65 or Cyp2c66 or Cyp3a13 or Cyp3a25 or Cyp3a57 or Cyp3a59.
- 0.00010808 prot_P00184 + pmet_MA-R07091 → 1,1-dichloroethylene epoxide + H2O + NADP+ in the cytosol. (No1), encoded by Cyp1a1.
- 0.00010808 prot_Q64429 + pmet_MA-R07091 → 1,1-dichloroethylene epoxide + H2O + NADP+ in the cytosol. (No2), encoded by Cyp1b1.
- 0.00010808 prot_Q64458 + pmet_MA-R07091 → 1,1-dichloroethylene epoxide + H2O + NADP+ in the cytosol. (No3), encoded by Cyp2c29.
- 0.00010808 prot_P56655 + pmet_MA-R07091 → 1,1-dichloroethylene epoxide + H2O + NADP+ in the cytosol. (No4), encoded by Cyp2c38.
- 0.00010808 prot_P56656 + pmet_MA-R07091 → 1,1-dichloroethylene epoxide + H2O + NADP+ in the cytosol. (No5), encoded by Cyp2c39.
- 0.00010808 prot_Q9D816 + pmet_MA-R07091 → 1,1-dichloroethylene epoxide + H2O + NADP+ in the cytosol. (No6), encoded by Cyp2c55.
- 0.00010808 prot_Q64464 + pmet_MA-R07091 → 1,1-dichloroethylene epoxide + H2O + NADP+ in the cytosol. (No7), no gene assigned.
- 0.00010808 prot_O09158 + pmet_MA-R07091 → 1,1-dichloroethylene epoxide + H2O + NADP+ in the cytosol. (No8), encoded by Cyp3a13.
- 1,1-dichloroethylene + H+ + NADPH + O2 → pmet_MA-R07096 in the cytosol. (arm), encoded by Cyp1a1 or Cyp1b1 or Cyp2c29 or Cyp2c38 or Cyp2c39 or Cyp2c55 or Cyp2c65 or Cyp2c66 or Cyp3a13 or Cyp3a25 or Cyp3a57 or Cyp3a59.
- 0.00010808 prot_P00184 + pmet_MA-R07096 → chloroacetyl chloride + H2O + NADP+ in the cytosol. (No1), encoded by Cyp1a1.
- chloroacetyl chloride + H2O → chloride + chloroacetic acid + 2 H+ in the cytosol. MA-R07098, no gene assigned.
- 0.00010808 prot_Q64429 + pmet_MA-R07096 → chloroacetyl chloride + H2O + NADP+ in the cytosol. (No2), encoded by Cyp1b1.
- 0.00010808 prot_Q64458 + pmet_MA-R07096 → chloroacetyl chloride + H2O + NADP+ in the cytosol. (No3), encoded by Cyp2c29.
- 0.00010808 prot_P56655 + pmet_MA-R07096 → chloroacetyl chloride + H2O + NADP+ in the cytosol. (No4), encoded by Cyp2c38.
- 0.00010808 prot_P56656 + pmet_MA-R07096 → chloroacetyl chloride + H2O + NADP+ in the cytosol. (No5), encoded by Cyp2c39.
- 0.00010808 prot_Q9D816 + pmet_MA-R07096 → chloroacetyl chloride + H2O + NADP+ in the cytosol. (No6), encoded by Cyp2c55.
- 0.00010808 prot_Q64464 + pmet_MA-R07096 → chloroacetyl chloride + H2O + NADP+ in the cytosol. (No7), no gene assigned.
- 0.00010808 prot_O09158 + pmet_MA-R07096 → chloroacetyl chloride + H2O + NADP+ in the cytosol. (No8), encoded by Cyp3a13.
- 1,2-dibromoethane + NADPH + O2 + 1.177e-05 prot_Q05421 → 2-bromoacetaldehyde + H2O + hydrobromic acid + NADP+ in the cytosol. (No1), encoded by Cyp2e1.
- PAPS + PNP + 0.00013889 prot_P52840 → 4-nitrophenyl-sulfate + H+ + PAP in the cytosol. (No1), encoded by Sult1a1.
- debrisoquin + H+ + NADPH + O2 → pmet_MA-R08032 in the cytosol. (arm), encoded by Cyp2c29 or Cyp2c38 or Cyp2c39 or Cyp2c65 or Cyp2c66.
- 0.00010808 prot_Q64458 + pmet_MA-R08032 → 4-hydroxy-debrisoquine + H2O + NADP+ in the cytosol. (No1), encoded by Cyp2c29.
- 0.00010808 prot_P56655 + pmet_MA-R08032 → 4-hydroxy-debrisoquine + H2O + NADP+ in the cytosol. (No2), encoded by Cyp2c38.
- 0.00010808 prot_P56656 + pmet_MA-R08032 → 4-hydroxy-debrisoquine + H2O + NADP+ in the cytosol. (No3), encoded by Cyp2c39.
- H+ + NADPH + O2 + PNP + 1.177e-05 prot_Q05421 → 4-nitrocatechol + H2O + NADP+ in the cytosol. (No1), encoded by Cyp2e1.
- H+ + lauric acid + NADPH + O2 → pmet_MA-R08036 in the cytosol. (arm), encoded by Cyp4a10 or Cyp4a12a or Cyp4a12b or Cyp4a31.
- 0.00010808 prot_O88833 + pmet_MA-R08036 → 12-hydroxydodecanoic acid + H2O + NADP+ in the cytosol. (No1), encoded by Cyp4a10.
- 0.00010808 prot_Q91WL5 + pmet_MA-R08036 → 12-hydroxydodecanoic acid + H2O + NADP+ in the cytosol. (No2), encoded by Cyp4a12a.
- 0.00010808 prot_A2A974 + pmet_MA-R08036 → 12-hydroxydodecanoic acid + H2O + NADP+ in the cytosol. (No3), encoded by Cyp4a12b.
- H+ + myristic acid + NADPH + O2 → pmet_MA-R08037 in the cytosol. (arm), encoded by Cyp4a10 or Cyp4a12a or Cyp4a12b or Cyp4a31.
- 0.00010808 prot_O88833 + pmet_MA-R08037 → 14-hydroxytetradecanoic acid + H2O + NADP+ in the cytosol. (No1), encoded by Cyp4a10.
- 0.00010808 prot_Q91WL5 + pmet_MA-R08037 → 14-hydroxytetradecanoic acid + H2O + NADP+ in the cytosol. (No2), encoded by Cyp4a12a.
- 0.00010808 prot_A2A974 + pmet_MA-R08037 → 14-hydroxytetradecanoic acid + H2O + NADP+ in the cytosol. (No3), encoded by Cyp4a12b.
- H+ + NADPH + O2 + palmitate → pmet_MA-R08038 in the cytosol. (arm), encoded by Cyp4a10 or Cyp4a12a or Cyp4a12b or Cyp4a31.
- 0.00010808 prot_O88833 + pmet_MA-R08038 → 16-hydroxyhexadecanoic acid + H2O + NADP+ in the cytosol. (No1), encoded by Cyp4a10.
- 0.00010808 prot_Q91WL5 + pmet_MA-R08038 → 16-hydroxyhexadecanoic acid + H2O + NADP+ in the cytosol. (No2), encoded by Cyp4a12a.
- 0.00010808 prot_A2A974 + pmet_MA-R08038 → 16-hydroxyhexadecanoic acid + H2O + NADP+ in the cytosol. (No3), encoded by Cyp4a12b.
- coumarin + H+ + NADPH + O2 + 0.00010808 prot_P15392 → H2O + NADP+ + umbelliferone in the cytosol. (No1), encoded by Cyp2a4.
- antipyrine + H+ + NADPH + 0.5 O2 + 0.00010808 prot_Q9D816 → edaravone + methanol + NADP+ in the cytosol. (No1), encoded by Cyp2c55.
- H+ + NADPH + O2 + omeprazole → pmet_MA-R08046 in the cytosol. (arm), encoded by Cyp2c29 or Cyp2c38 or Cyp2c39 or Cyp2c65 or Cyp2c66.
- 0.00010808 prot_Q64458 + pmet_MA-R08046 → 5-hydroxy-omeprazole + H2O + NADP+ in the cytosol. (No1), encoded by Cyp2c29.
- 0.00010808 prot_P56655 + pmet_MA-R08046 → 5-hydroxy-omeprazole + H2O + NADP+ in the cytosol. (No2), encoded by Cyp2c38.
- 0.00010808 prot_P56656 + pmet_MA-R08046 → 5-hydroxy-omeprazole + H2O + NADP+ in the cytosol. (No3), encoded by Cyp2c39.
- H+ + NADPH + O2 + tolbutamide → pmet_MA-R08052 in the cytosol. (arm), encoded by Cyp2c29 or Cyp2c38 or Cyp2c39.
- 0.00010808 prot_Q64458 + pmet_MA-R08052 → 4-hydroxy-tolbutamide + H2O + NADP+ in the cytosol. (No1), encoded by Cyp2c29.
- 0.00010808 prot_P56655 + pmet_MA-R08052 → 4-hydroxy-tolbutamide + H2O + NADP+ in the cytosol. (No2), encoded by Cyp2c38.
- 0.00010808 prot_P56656 + pmet_MA-R08052 → 4-hydroxy-tolbutamide + H2O + NADP+ in the cytosol. (No3), encoded by Cyp2c39.
- H+ + NADPH + nifedipine + O2 + 0.00010808 prot_Q64464 → H2O + hydroxy-nifedipine + NADP+ in the cytosol. (No1), encoded by Cyp3a13.
- ebastine [endoplasmic reticulum] + H+ [endoplasmic reticulum] + NADPH [endoplasmic reticulum] + O2 [endoplasmic reticulum] + 0.00010808 prot_Q9EP75 [cytosol] → H2O [endoplasmic reticulum] + hydroxylated-ebastine [endoplasmic reticulum] + NADP+ [endoplasmic reticulum]. (No1), encoded by Cyp4f14.
- H+ + limonene + NADPH + O2 → pmet_MA-R08596 in the cytosol. (arm), encoded by Cyp2c29 or Cyp2c38 or Cyp2c39 or Cyp2c65 or Cyp2c66.
- 0.00010808 prot_Q64458 + pmet_MA-R08596 → (-)-trans-carveol + H2O + NADP+ in the cytosol. (No1), encoded by Cyp2c29.
- 0.00010808 prot_P56655 + pmet_MA-R08596 → (-)-trans-carveol + H2O + NADP+ in the cytosol. (No2), encoded by Cyp2c38.
- 0.00010808 prot_P56656 + pmet_MA-R08596 → (-)-trans-carveol + H2O + NADP+ in the cytosol. (No3), encoded by Cyp2c39.
- H+ + limonene + NADPH + O2 → pmet_MA-R08598 in the cytosol. (arm), encoded by Cyp2c29 or Cyp2c38 or Cyp2c39 or Cyp2c65 or Cyp2c66.
- 0.00010808 prot_Q64458 + pmet_MA-R08598 → H2O + NADP+ + perillyl alcohol in the cytosol. (No1), encoded by Cyp2c29.
- 0.00010808 prot_P56655 + pmet_MA-R08598 → H2O + NADP+ + perillyl alcohol in the cytosol. (No2), encoded by Cyp2c38.
- 0.00010808 prot_P56656 + pmet_MA-R08598 → H2O + NADP+ + perillyl alcohol in the cytosol. (No3), encoded by Cyp2c39.
- (+)-alpha-pinene + H+ + NADPH + O2 → pmet_MA-R08601 in the cytosol. (arm), encoded by Cyp2c29 or Cyp2c38 or Cyp2c39 or Cyp2c65 or Cyp2c66.
- 0.00010808 prot_Q64458 + pmet_MA-R08601 → alpha-pinene-oxide + H2O + NADP+ in the cytosol. (No1), encoded by Cyp2c29.
- 0.00010808 prot_P56655 + pmet_MA-R08601 → alpha-pinene-oxide + H2O + NADP+ in the cytosol. (No2), encoded by Cyp2c38.
- 0.00010808 prot_P56656 + pmet_MA-R08601 → alpha-pinene-oxide + H2O + NADP+ in the cytosol. (No3), encoded by Cyp2c39.
- 4-nitrophenyl-phosphate + H2O → pmet_MA-R09569 in the extracellular. (arm), encoded by Acp1 or Acp2 or Acp4 or Acp5 or Acp6 or Acpp or Aldh1a3 or Aldh3b1 or Alpi or Alpl or Pxylp1.
- 5.1251e-07 prot_Q9D358 [cytosol] + pmet_MA-R09569 [extracellular] → Pi [extracellular] + PNP [extracellular]. (No1), encoded by Acp1.
- 5.1251e-07 prot_P24638 [cytosol] + pmet_MA-R09569 [extracellular] → Pi [extracellular] + PNP [extracellular]. (No2), encoded by Acp2.
- 5.1251e-07 prot_D3YTS9 [cytosol] + pmet_MA-R09569 [extracellular] → Pi [extracellular] + PNP [extracellular]. (No3), encoded by Acp4.
- 5.1251e-07 prot_Q05117 [cytosol] + pmet_MA-R09569 [extracellular] → Pi [extracellular] + PNP [extracellular]. (No4), encoded by Acp5.
- 5.1251e-07 prot_Q8BP40 [cytosol] + pmet_MA-R09569 [extracellular] → Pi [extracellular] + PNP [extracellular]. (No5), encoded by Acp6.
- 0.00023148 prot_Q8CE08 [cytosol] + pmet_MA-R09569 [extracellular] → Pi [extracellular] + PNP [extracellular]. (No6), encoded by Acpp.
- 5.787e-05 prot_Q9JHW9 [cytosol] + pmet_MA-R09569 [extracellular] → Pi [extracellular] + PNP [extracellular]. (No7), encoded by Aldh1a3.
- 7.9139e-06 prot_Q80VQ0 [cytosol] + pmet_MA-R09569 [extracellular] → Pi [extracellular] + PNP [extracellular]. (No8), encoded by Aldh3b1.
- 1.2346e-07 prot_P09242 [cytosol] + pmet_MA-R09569 [extracellular] → Pi [extracellular] + PNP [extracellular]. (No9), encoded by Alpl.
- 0.00023148 prot_Q8BHA9 [cytosol] + pmet_MA-R09569 [extracellular] → Pi [extracellular] + PNP [extracellular]. (No10), encoded by Pxylp1.
- H+ + NADPH + O2 + benzo[a]pyrene → pmet_MA-R04019 in the endoplasmic reticulum. Unspecific Monooxygenase (arm), encoded by Cyp19a1 or Cyp1a1 or Cyp1a2 or Cyp1b1 or Cyp2a4 or Cyp2b13 or Cyp2b19 or Cyp2b9 or Cyp2c29 or Cyp2c38 or Cyp2c39 or Cyp2c55 or Cyp2c65 or Cyp2d22 or Cyp2e1 or Cyp2f2 or Cyp2j6 or Cyp2j9 or Cyp2s1 or Cyp3a13 or Cyp3a25 or Cyp3a57 or Cyp3a59 or Cyp4b1 or Cyp4f14 or Cyp4x1.
- 0.00010808 prot_P28649 [cytosol] + pmet_MA-R04019 [endoplasmic reticulum] → H2O [endoplasmic reticulum] + NADP+ [endoplasmic reticulum] + Benzo[A]Pyrene-2,3-Oxide [endoplasmic reticulum]. Unspecific Monooxygenase (No1), encoded by Cyp19a1.
- H2O [endoplasmic reticulum] + Benzo[A]Pyrene-2,3-Oxide [endoplasmic reticulum] + 5.2411e-06 prot_Q9D379 [cytosol] → Benzo[A]Pyrene-2,3-Diol [endoplasmic reticulum]. Microsomal Epoxide Hydrolase (No1), encoded by Ephx1.
- 0.00010808 prot_P00184 [cytosol] + pmet_MA-R04019 [endoplasmic reticulum] → H2O [endoplasmic reticulum] + NADP+ [endoplasmic reticulum] + Benzo[A]Pyrene-2,3-Oxide [endoplasmic reticulum]. Unspecific Monooxygenase (No2), encoded by Cyp1a1.
- 0.00010808 prot_P00186 [cytosol] + pmet_MA-R04019 [endoplasmic reticulum] → H2O [endoplasmic reticulum] + NADP+ [endoplasmic reticulum] + Benzo[A]Pyrene-2,3-Oxide [endoplasmic reticulum]. Unspecific Monooxygenase (No3), encoded by Cyp1a2.
- 0.00010808 prot_Q64429 [cytosol] + pmet_MA-R04019 [endoplasmic reticulum] → H2O [endoplasmic reticulum] + NADP+ [endoplasmic reticulum] + Benzo[A]Pyrene-2,3-Oxide [endoplasmic reticulum]. Unspecific Monooxygenase (No4), encoded by Cyp1b1.
- 0.00010808 prot_P15392 [cytosol] + pmet_MA-R04019 [endoplasmic reticulum] → H2O [endoplasmic reticulum] + NADP+ [endoplasmic reticulum] + Benzo[A]Pyrene-2,3-Oxide [endoplasmic reticulum]. Unspecific Monooxygenase (No5), encoded by Cyp2a4.
- 0.00010808 prot_O55071 [cytosol] + pmet_MA-R04019 [endoplasmic reticulum] → H2O [endoplasmic reticulum] + NADP+ [endoplasmic reticulum] + Benzo[A]Pyrene-2,3-Oxide [endoplasmic reticulum]. Unspecific Monooxygenase (No6), encoded by Cyp2b19.
- 0.00010808 prot_P12790 [cytosol] + pmet_MA-R04019 [endoplasmic reticulum] → H2O [endoplasmic reticulum] + NADP+ [endoplasmic reticulum] + Benzo[A]Pyrene-2,3-Oxide [endoplasmic reticulum]. Unspecific Monooxygenase (No7), encoded by Cyp2b9.
- 0.00010808 prot_Q64458 [cytosol] + pmet_MA-R04019 [endoplasmic reticulum] → H2O [endoplasmic reticulum] + NADP+ [endoplasmic reticulum] + Benzo[A]Pyrene-2,3-Oxide [endoplasmic reticulum]. Unspecific Monooxygenase (No8), encoded by Cyp2c29.
- 0.00010808 prot_P56655 [cytosol] + pmet_MA-R04019 [endoplasmic reticulum] → H2O [endoplasmic reticulum] + NADP+ [endoplasmic reticulum] + Benzo[A]Pyrene-2,3-Oxide [endoplasmic reticulum]. Unspecific Monooxygenase (No9), encoded by Cyp2c38.
- 0.00010808 prot_P56656 [cytosol] + pmet_MA-R04019 [endoplasmic reticulum] → H2O [endoplasmic reticulum] + NADP+ [endoplasmic reticulum] + Benzo[A]Pyrene-2,3-Oxide [endoplasmic reticulum]. Unspecific Monooxygenase (No10), encoded by Cyp2c39.

Subsystem: Xenobiotics metabolism